495.31 (emmamglass/Bacterial_Pathogens_GENRE_Database): Terpenoid backbone biosynthesis
Organism: Neisseria elongata
11 reactions and 10 genes.
The model file names no subsystems; reactions are grouped by the subsystem or pathway that their identifiers have in BiGG, VMH, KEGG or MetaCyc, so a group may be only a fragment of its pathway.
The model names genes by KEGG entries, such as nel:NELON_04815. These are probably homologs, not this organism's own genes.

1. (E)-4-hydroxy-3-methylbut-2-en-1-yl-diphosphate:oxidized ferredoxin (rxn32619_c), EC 1.17.7.1
   2-C-methyl-D-erythritol2-4-cyclodiphosphate + 2 H+ + 2 Reducedferredoxin <-> 1-Hydroxy-2-methyl-2-butenyl 4-diphosphate + H2O + 2 Oxidizedferredoxin  (cytosol)
   Genes: nel:NELON_04815

2. (E)-4-hydroxy-3-methylbut-2-en-1-yl diphosphate reductase (rxn26481_c), EC 1.17.1.2
   NADH + H+ + 1-Hydroxy-2-methyl-2-butenyl 4-diphosphate -> H2O + NAD + DMAPP  (cytosol)
   Genes: sth:STH1670 or nel:NELON_10660

3. Isopentenylpyrophosphate Isomerase (rxn19936_c), EC 5.3.3.2
   Isopentenyldiphosphate <-> DMAPP  (cytosol)
   Genes: mut:GVT53_08920

4. (2E,6E)-farnesyl diphosphate synthetase (rxn38135_c), EC 2.5.1.1
   Isopentenyldiphosphate + DMAPP -> PPi + H+ + Geranyldiphosphate  (cytosol)
   Genes: nel:NELON_01305

5. (2E,6E)-farnesyl diphosphate synthase (rxn38104_c), EC 2.5.1.10
   Geranyldiphosphate + Isopentenyldiphosphate -> Farnesyldiphosphate + PPi + H+  (cytosol)
   Genes: nel:NELON_01305

6. (2E,6E)-Farnesyl-Diphosphate:Isopentenyl-Diphosphate Farnesyltranstransferase (Adding 5 Isopentenyl Units) (rxn09037_c), EC 2.5.1.90
   5 Isopentenyldiphosphate + Farnesyldiphosphate -> 5 PPi + 5 H+ + Farnesylfarnesylgeraniol  (cytosol)
   Genes: nel:NELON_00615

7. (E)-4-hydroxy-3-methylbut-2-en-1-yl diphosphate reductase (rxn19956_c), EC 1.17.1.2
   NADPH + H+ + 1-Hydroxy-2-methyl-2-butenyl 4-diphosphate -> Isopentenyldiphosphate + H2O + NADP  (cytosol)
   Genes: sth:STH1670 or nel:NELON_10660

8. Di-Trans,Poly-Cis-Decaprenyl-Diphosphate:Isopentenyl-Diphosphate (rxn32376_c), EC 2.5.1.31
   trans,trans,cis-Geranylgeranyl diphosphate + 7 Isopentenyldiphosphate -> 7 PPi + 7 H+ + Bactoprenyl diphosphate  (cytosol)
   Genes: nel:NELON_09655

9. 2-C-methyl-D-erythritol 2,4-cyclodiphosphate synthase (rxn28646_c), EC 4.6.1.12
   CMP + 2-C-methyl-D-erythritol2-4-cyclodiphosphate -> 2-phospho-4--cytidine5-diphospho-2-C-methyl-D-erythritol  (cytosol)
   Genes: nel:NELON_10805

10. Cdp-Me Kinase (rxn27525_c), EC 2.7.1.148
   ATP + 4--cytidine5-diphospho-2-C-methyl-D-erythritol <-> ADP + H+ + 2-phospho-4--cytidine5-diphospho-2-C-methyl-D-erythritol  (cytosol)
   Genes: nel:NELON_07865

11. 1-Deoxy-D-xylulose-5-phosphate isomeroreductase (rxn19646_c), EC 1.1.1.267
   2-C-methyl-D-erythritol4-phosphate + NADP <-> NADPH + H+ + 1-deoxy-D-xylulose5-phosphate  (cytosol)
   Genes: nel:NELON_09640

Genes: nel:NELON_04815, sth:STH1670, nel:NELON_10660, nel:NELON_09655, nel:NELON_10805, mut:GVT53_08920, nel:NELON_01305, nel:NELON_09640, nel:NELON_07865, nel:NELON_00615